Lactobacillus plantarum subsp. plantarum strain TS12 (Tjmoutinho/Lactobacillus): Retinol metabolism
Organism: Lactiplantibacillus plantarum subsp. plantarum
4 reactions and 6 genes.
The model file names no subsystems; reactions are grouped by the subsystem or pathway that their identifiers have in BiGG, VMH, KEGG or MetaCyc, so a group may be only a fragment of its pathway.

reaction | equation | compartment | EC | gene rule | PMID
rxn01701_c: Palmitoyl-CoA:retinol O-acyltransferase | Palmitoyl-CoA + Retinol ⇌ CoA + Retinol palmitate | cytosol | 2.3.1.76 | 337330_._18_._peg_._2832 | -
rxn06160_c: Acyl-CoA:retinol O-acyltransferase | Retinol + Acyl-CoA ⇌ CoA + H+ + Retinyl ester | cytosol | 2.3.1.76 | 337330_._18_._peg_._2832 | -
rxn01530_c: Retinol:NAD+ oxidoreductase | NAD + Retinol ⇌ NADH + H+ + Retinal | cytosol | 1.1.1.1, 1.1.1.105 | 337330_._18_._peg_._1446 or 337330_._18_._peg_._1597 or 337330_._18_._peg_._2074 or 337330_._18_._peg_._2401 or 337330_._18_._peg_._773 | -
rxn11892_c: Palmitoyl-CoA:retinol O-acyltransferase | Palmitoyl-CoA + 11-cis-Retinol ⇌ CoA + 11-cis-Retinyl palmitate | cytosol | 2.3.1.76 | 337330_._18_._peg_._2832 | -

Genes: 337330_._18_._peg_._2832, 337330_._18_._peg_._1446, 337330_._18_._peg_._1597, 337330_._18_._peg_._2074, 337330_._18_._peg_._2401, 337330_._18_._peg_._773